Steroid biosynthesis in Mycoplasmoides pneumoniae MAC
Subsystem of 1263835.4 (emmamglass/Bacterial_Pathogens_GENRE_Database), a genome-scale metabolic model of Mycoplasmoides pneumoniae MAC. It holds 3 reactions.
The model file names no subsystems; reactions are grouped by the subsystem or pathway that their identifiers have in BiGG, VMH, KEGG or MetaCyc, so a group may be only a fragment of its pathway.

1. (S)-2,3-Epoxysqualene mutase (cyclizing, cycloartenol-forming), EC 5.4.99.8
   Squalene 2,3-oxide <-> Cycloartenol  (cytosol)

2. S-Adenosyl-L-methionine:zymosterol C-methyltransferase, EC 2.1.1.41
   S-Adenosyl-L-methionine + Zymosterol -> Fecosterol + S-Adenosyl-homocysteine + H+  (cytosol)

3. C-8 sterol isomerase
   Fecosterol <-> Episterol  (cytosol)